One subsystem of SRR9274583.asm1 (Gibbons-Lab/2021_microbiome_course_data), a genome-scale metabolic model of an organism or community that the file does not name: 15 reactions and 19 genes.
The model file names no subsystems; reactions are grouped by the subsystem or pathway that their identifiers have in BiGG, VMH, KEGG or MetaCyc, so a group may be only a fragment of its pathway.

- L-Aspartate + ATP <=> 4-Phospho-L-aspartate + ADP in the cytosol. Aspartate kinase (EC 2.7.2.4), encoded by k141_36_52 or k141_74_25.
- L-Aspartate 4-semialdehyde + NADP+ + Phosphate <=> 4-Phospho-L-aspartate + H+ + NADPH in the cytosol. Aspartate-semialdehyde dehydrogenase (EC 1.2.1.11), encoded by k141_36_54.
- L-Homoserine + NADP+ <=> L-Aspartate 4-semialdehyde + H+ + NADPH in the cytosol. Homoserine dehydrogenase (NADPH) (EC 1.1.1.3), encoded by k141_36_52 or k141_48_54.
- L-Aspartate 4-semialdehyde + Pyruvate => 2,3-Dihydrodipicolinate + 2 H2O + H+ in the cytosol. Dihydrodipicolinate synthase, encoded by k141_74_53.
- 2,3-Dihydrodipicolinate + H+ + NADPH => NADP+ + 2,3,4,5-Tetrahydrodipicolinate in the cytosol. Dihydrodipicolinate reductase (NADPH) (EC 1.3.1.26), encoded by k141_74_52.
- H2O + Succinyl-CoA + 2,3,4,5-Tetrahydrodipicolinate => CoA + N-Succinyl-2-L-amino-6-oxoheptanedioate in the cytosol. Tetrahydrodipicolinate succinylase (EC 2.3.1.117), encoded by k141_74_110.
- 2-Oxoglutarate + N-Succinyl-LL-2,6-diaminoheptanedioate <=> L-Glutamate + N-Succinyl-2-L-amino-6-oxoheptanedioate in the cytosol. Succinyldiaminopimelate transaminase (EC 2.6.1.17), encoded by k141_25_6 or k141_36_128 or k141_36_219 or k141_48_102.
- ATP + L-Homoserine => ADP + H+ + O-Phospho-L-homoserine in the cytosol. Homoserine kinase (EC 2.7.1.39), encoded by k141_48_55.
- H2O + O-Phospho-L-homoserine => Phosphate + L-Threonine in the cytosol. Threonine synthase (EC 4.2.3.1), encoded by k141_73_104.
- L-Threonine => Acetaldehyde + Glycine in the cytosol. Threonine aldolase (EC 4.1.2.48, 4.1.2.5), encoded by k141_19_53.
- H2O + L-Threonine O-3-phosphate => Phosphate + L-Threonine in the periplasm. Phospho-L-threonine phosphatase (periplasmic) (EC 3.1.3), encoded by k141_36_7.
- H2O + N-Succinyl-LL-2,6-diaminoheptanedioate => LL-2,6-Diaminoheptanedioate + Succinate in the cytosol. Succinyl-diaminopimelate desuccinylase (EC 3.5.1.18), encoded by k141_48_62.
- LL-2,6-Diaminoheptanedioate <=> Meso-2,6-Diaminoheptanedioate in the cytosol. Diaminopimelate epimerase (EC 5.1.1.7), encoded by k141_74_83.
- Meso-2,6-Diaminoheptanedioate + H+ => CO2 + L-Lysine in the cytosol. Diaminopimelate decarboxylase (EC 4.1.1.20), encoded by k141_48_51.
- H+ + L-Lysine => 1,5-Diaminopentane + CO2 in the cytosol. Lysine decarboxylase (EC 4.1.1.18), encoded by k141_61_36.

Subsystem: Threonine and Lysine Metabolism